Lactobacillus plantarum strain AG30 (Tjmoutinho/Lactobacillus): Drug metabolism - cytochrome P450
Organism: Lactiplantibacillus plantarum
3 reactions and 5 genes.
The model file names no subsystems; reactions are grouped by the subsystem or pathway that their identifiers have in BiGG, VMH, KEGG or MetaCyc, so a group may be only a fragment of its pathway.

- NAD + 4-Hydroxy-5-phenyltetrahydro-1,3-oxazin-2-one <-> NADH + H+ + 5-Phenyl-1,3-oxazinane-2,4-dione in the cytosol. 4-hydroxy-5-phenyltetrahydro-1,3-oxazin-2-one:NAD+ oxidoreductase (EC 1.1.1.1), encoded by 1590_._141_._peg_._1441 or 1590_._141_._peg_._1759 or 1590_._141_._peg_._2235 or 1590_._141_._peg_._2405 or 1590_._141_._peg_._985.
- NADH + H+ + Aldophosphamide <-> NAD + Alcophosphamide in the cytosol. alcophosphamide:NAD+ oxidoreductase (EC 1.1.1.1), encoded by 1590_._141_._peg_._1441 or 1590_._141_._peg_._1759 or 1590_._141_._peg_._2235 or 1590_._141_._peg_._2405 or 1590_._141_._peg_._985.
- NAD + 2-Phenyl-1,3-propanediol monocarbamate <-> NADH + H+ + 3-Carbamoyl-2-phenylpropionaldehyde in the cytosol. 2-phenyl-1,3-propanediol monocarbamate:NAD+ oxidoreductase (EC 1.1.1.1), encoded by 1590_._141_._peg_._1441 or 1590_._141_._peg_._1759 or 1590_._141_._peg_._2235 or 1590_._141_._peg_._2405 or 1590_._141_._peg_._985.